No description (dengxiao01/model_contorl): factor 430 biosynthesis
Organism: Methanosarcina acetivorans C2A
3 reactions and 3 genes.
The model file names no subsystems; reactions are grouped by the subsystem or pathway that their identifiers have in BiGG, VMH, KEGG or MetaCyc, so a group may be only a fragment of its pathway.

reaction | equation | compartment | EC | gene rule | PMID
mnxr122125 | ATP + 15,17(3)-seco-F430-17(3)-acid ⇌ ADP + coenzyme F430 + phosphate | generic compartment 1 | 6.4.1.9 | cfbE;murD;MA_3630 | -
mnxr189321 | Ni-sirohydrochlorin a,c-diamide + 2 H(+) + 2 ADP + 2 L-glutamate + 2 phosphate ⇌ Ni-sirohydrochlorin + 2 L-glutamine + 2 ATP + 2 H2O | generic compartment 1 | 6.3.5.12 | cbiA;cfbB;MA_3626 | -
mnxr122121 | Ni-sirohydrochlorin + 2 H(+) ⇌ Ni(2+) + sirohydrochlorin | generic compartment 1 | 4.99.1.11 | cbiX;cfbA | -